DNA replication - Arthrobacter sp. Helios
KEGG pathway artl03030
Organism: Arthrobacter sp. Helios (Prokaryotes > Bacteria > Actinomycetota > Arthrobacter)
Projected from a reference pathway through KEGG orthologs, so not all of it need apply to this organism.
Only part of this genome's gene assignments is listed here.
Class: Genetic Information Processing > Replication and repair

## Genes
  ligA (ArtHe_03040): DNA ligase (NAD+) [K01972; EC 6.5.1.2]
  dnaB (ArtHe_14640): replicative DNA helicase [K02314; EC 5.6.2.3]
  dnaG (ArtHe_03200): DNA primase [K02316; EC 2.7.7.101]
  polA (ArtHe_05820): DNA polymerase I [K02335; EC 2.7.7.7]
  dnaE (ArtHe_04470): DNA polymerase III subunit alpha [K02337; EC 2.7.7.7]
  dnaN (ArtHe_14895): DNA polymerase III subunit beta [K02338; EC 2.7.7.7]
  holA (ArtHe_06660): DNA polymerase III subunit delta [K02340; EC 2.7.7.7]
